# Cardiolipin Biosynthesis CL(16:0/18:1(9Z)/16:1(9Z)/22:5(4Z,7Z,10Z,13Z,16Z)) (SMP0280551)

Organism: Mus musculus
Category: Metabolite Pathway / Metabolic

## Summary
Cardiolipin (CL) is an important component of the inner mitochondrial membrane where it constitutes about 20% of the total lipid composition. It is essential for the optimal function of numerous enzymes that are involved in mitochondrial energy metabolism (Wikipedia). Cardiolipin biosynthesis occurs mainly in the mitochondria, but there also exists an alternative synthesis route for CDP-diacylglycerol that takes place in the endoplasmic reticulum. This second route may supplement this pathway. All membrane-localized enzymes are coloured dark green in the image. First, dihydroxyacetone phosphate (or glycerone phosphate) from glycolysis is used by the cytosolic enzyme glycerol-3-phosphate dehydrogenase [NAD(+)] to synthesize sn-glycerol 3-phosphate. Second, the mitochondrial outer membrane enzyme glycerol-3-phosphate acyltransferase esterifies an acyl-group to the sn-1 position of sn-glycerol 3-phosphate to form 1-acyl-sn-glycerol 3-phosphate (lysophosphatidic acid or LPA). Third, the enzyme 1-acyl-sn-glycerol-3-phosphate acyltransferase converts LPA into phosphatidic acid (PA or 1,2-diacyl-sn-glycerol 3-phosphate) by esterifying an acyl-group to the sn-2 position of the glycerol backbone. PA is then transferred to the inner mitochondrial membrane to continue cardiolipin synthesis. Fourth, magnesium-dependent phosphatidate cytidylyltransferase catalyzes the conversion of PA into CDP-diacylglycerol. Fifth, CDP-diacylglycerol--glycerol-3-phosphate 3-phosphatidyltransferase synthesizes phosphatidylglycerophosphate (PGP). Sixth, phosphatidylglycerophosphatase and protein-tyrosine phosphatase dephosphorylates PGP to form phosphatidylglycerol (PG). Last, cardiolipin synthase catalyzes the synthesis of cardiolipin by transferring a phosphatidyl group from a second CDP-diacylglycerol to PG. It requires a divalent metal cation cofactor.

## References
PMID 3027100, PMID 3755721, PMID 3015943, PMID 1721057, PMID 16682971, PMID 16141072